Path2Models BMID000000140247: Phenylalanine, tyrosine and tryptophan biosynthesis
Organism: Pseudomonas aeruginosa (strain UCBPP-PA14)
31 reactions and 55 genes.
The model assigns no subsystems; reactions are grouped by the KEGG pathway of their KEGG reaction, so a group may be only a fragment of its pathway. Arrows are two-way because the pipeline did not curate directions.

- H2O + D-glyceraldehyde 3-phosphate + L-tryptophan zwitterion <-> L-serine + (1S,2R)-1-C-(indol-3-yl)glycerol 3-phosphate(2-) in the intracellular. L-serine hydro-lyase [adding 1-C-(indol-3-yl)glycerol 3-phosphate; L-tryptophan and glyceraldehyde-3-phosphate-forming] (EC 4.2.1.20), encoded by PA14_00440 or PA14_00450 or MetaCyc_GI5K_36_MONOMER or MetaCyc_GI5K_37_MONOMER.
- indole + D-glyceraldehyde 3-phosphate <-> (1S,2R)-1-C-(indol-3-yl)glycerol 3-phosphate(2-) in the intracellular. (1S,2R)-1-C-(indol-3-yl)glycerol 3-phosphate D-glyceraldehyde-3-phosphate-lyase (EC 4.1.2.8, 4.2.1.20), encoded by PA14_00440 or MetaCyc_GI5K_36_MONOMER or MetaCyc_GI5K_37_MONOMER.
- H(+) + 1-(2-carboxylatophenylamino)-1-deoxy-D-ribulose 5-phosphate(3-) <-> CO(2) + H2O + (1S,2R)-1-C-(indol-3-yl)glycerol 3-phosphate(2-) in the intracellular. 1-(2-Carboxyphenylamino)-1-deoxy-D-ribulose-5-phosphate carboxy-lyase(cyclizing) (EC 4.1.1.48), encoded by PA14_08360 or MetaCyc_GI5K_669_MONOMER.
- H(+) + prephenate <-> CO(2) + H2O + keto-phenylpyruvate in the intracellular. prephenate hydro-lyase (decarboxylating; phenylpyruvate-forming) (EC 1.3.1.12, 4.2.1.51, 4.2.1.91), encoded by PA14_19140 or PA14_23280 or MetaCyc_GI5K_1881_MONOMER.
- H(+) + L-arogenate(1-) <-> CO(2) + H2O + L-phenylalanine in the intracellular. L-arogenate hydro-lyase (decarboxylating; L-phenylalanine-forming) (EC 4.2.1.51, 4.2.1.91), encoded by PA14_19140 or PA14_23280.
- NADH(2-) + CO(2) + L-tyrosine zwitterion <-> L-arogenate(1-) + NAD(+) in the intracellular. L-arogenate:NAD+ oxidoreductase (EC 1.3.1.43, 1.3.1.79), encoded by MetaCyc_GI5K_1883_MONOMER.
- oxaloacetate + L-arogenate(1-) <-> L-aspartate(1-) + prephenate in the intracellular. L-arogenate:2-oxoglutarate aminotransferase (EC 2.6.1.57, 2.6.1.78), encoded by PA14_23500 or PA14_53010.
- chorismate(2-) <-> prephenate in the intracellular. Chorismate pyruvatemutase (EC 5.4.99.5), encoded by PA14_23280 or PA14_68480 or MetaCyc_GI5K_1881_MONOMER or MetaCyc_GI5K_5581_MONOMER.
- 2-oxoglutarate + L-arogenate(1-) <-> prephenate + L-glutamate in the intracellular. L-arogenate:2-oxoglutarate aminotransferase (EC 2.6.1.79), encoded by PA14_23500 or PA14_53010.
- 2-oxoglutarate + L-tyrosine zwitterion <-> 3-(4-hydroxyphenyl)pyruvate + L-glutamate in the intracellular. L-tyrosine:2-oxoglutarate aminotransferase (EC 2.6.1.1, 2.6.1.5, 2.6.1.57, 2.6.1.9), encoded by PA14_23290 or PA14_31820 or PA14_57770 or PA14_23500 or PA14_53010.
- H(+) + H2O + dioxygen + L-tyrosine zwitterion <-> H(+) + NH4(+) + 3-(4-hydroxyphenyl)pyruvate + hydrogen peroxide in the intracellular. L-Tyrosine:oxygen oxidoreductase (deaminating) (EC 1.4.3.2), encoded by PA14_23290 or PA14_23500 or PA14_31820 or PA14_53010 or PA14_57770.
- pyruvate + L-tyrosine zwitterion <-> 3-(4-hydroxyphenyl)pyruvate + L-alanine zwitterion in the intracellular. L-tyrosine:pyruvate aminotransferase (EC 2.6.1.58), encoded by PA14_23290 or PA14_23500 or PA14_31820 or PA14_53010 or PA14_57770.
- pyruvate + L-phenylalanine <-> keto-phenylpyruvate + L-alanine zwitterion in the intracellular. L-phenylalanine:pyruvate aminotransferase (EC 2.6.1.58), encoded by PA14_23290 or PA14_23500 or PA14_31820 or PA14_53010 or PA14_57770.
- 2-oxoglutarate + L-phenylalanine <-> keto-phenylpyruvate + L-glutamate in the intracellular. L-Phenylalanine:2-oxoglutarate aminotransferase (EC 2.6.1.1, 2.6.1.24, 2.6.1.42, 2.6.1.5, 2.6.1.57, 2.6.1.58, 2.6.1.60, 2.6.1.7, 2.6.1.9), encoded by PA14_23500 or PA14_53010 or PA14_23290 or PA14_31820 or PA14_57770 or MetaCyc_GI5K_5365_MONOMER or MetaCyc_GI5K_1902_MONOMER or MetaCyc_GI5K_4302_MONOMER.
- H(+) + anthranilate + pyruvate + L-glutamate <-> chorismate(2-) + L-glutamine zwitterion in the intracellular. Chorismate pyruvate-lyase (amino-accepting) (EC 4.1.3.27), encoded by PA14_07940 or PA14_08340 or PA14_51350 or PA14_51360 or MetaCyc_GI5K_630_MONOMER or MetaCyc_GI5K_4161_MONOMER or MetaCyc_GI5K_667_MONOMER.
- chorismate(2-) + phosphate <-> 5-O-(1-carboxylatovinyl)-3-phosphonatoshikimate in the intracellular. 5-O-(1-Carboxyvinyl)-3-phosphoshikimate phosphate-lyase (chorismate-forming) (EC 4.2.3.5), encoded by PA14_42760 or MetaCyc_GI5K_3455_MONOMER.
- 3-phosphoshikimate + phosphoenolpyruvate <-> 5-O-(1-carboxylatovinyl)-3-phosphonatoshikimate + phosphate in the intracellular. Phosphoenolpyruvate:3-phosphoshikimate 5-O-(1-carboxyvinyl)-transferase (EC 2.5.1.19), encoded by MetaCyc_GI5K_1883_MONOMER.
- H(+) + anthranilate + H2O + pyruvate <-> NH4(+) + chorismate(2-) in the intracellular. chorismate pyruvate-lyase (amino-accepting; anthranilate-forming) (EC 4.1.3.27), encoded by PA14_07940 or PA14_08340 or PA14_51350 or PA14_51360.
- H2O + NAD(+) + L-phenylalanine <-> H(+) + NADH(2-) + NH4(+) + keto-phenylpyruvate in the intracellular. L-phenylalanine:NAD+ oxidoreductase (deaminating) (EC 1.4.1.20, 1.4.1.9), encoded by PA14_23290 or PA14_23500 or PA14_31820 or PA14_53010 or PA14_57770.
- H(+) + NADH(2-) + 3-Dehydroshikimate <-> shikimate + NAD(+) in the intracellular. shikimate:NAD+ 3-oxidoreductase (EC 1.1.1.-, 1.1.1.25, 1.1.1.282), encoded by PA14_00290 or PA14_03020.
- H(+) + 3-phosphoshikimate + ADP <-> ATP + shikimate in the intracellular. ATP:shikimate 3-phosphotransferase (EC 2.7.1.71), encoded by PA14_66610 or MetaCyc_GI5K_5429_MONOMER.
- H(+) + NADPH + 3-Dehydroshikimate <-> NADP(+) + shikimate in the intracellular. Shikimate:NADP+ 3-oxidoreductase (EC 1.1.1.25, 1.1.1.282), encoded by PA14_00290 or PA14_03020 or MetaCyc_GI5K_25_MONOMER or MetaCyc_GI5K_240_MONOMER.
- 3-Dehydroshikimate + pyrroloquinoline quinol(3-) <-> pyrroloquinoline quinone + shikimate in the intracellular. Shikimate:pyrroloquinoline-quinone 3-oxidoreductase (EC 1.1.5.8, 1.1.99.25), encoded by PA14_00290 or PA14_03020.
- H2O + dioxygen + L-phenylalanine <-> NH4(+) + keto-phenylpyruvate + hydrogen peroxide in the intracellular. L-Phenylalanine:oxygen oxidoreductase (deaminating) (EC 1.4.3.2), encoded by PA14_23290 or PA14_23500 or PA14_31820 or PA14_53010 or PA14_57770.
- 5,6,7,8-tetrahydrobiopterin + dioxygen + L-phenylalanine <-> H2O + D-erythro-7,8-dihydrobiopterin + L-tyrosine zwitterion in the intracellular. L-Phenylalanine,tetrahydrobiopterin:oxygen oxidoreductase (4-hydroxylating) (EC 1.14.16.1), encoded by PA14_52990.
- H2O + L-tryptophan zwitterion <-> indole + L-serine in the intracellular. L-serine hydro-lyase (adding indole; L-tryptophan-forming) (EC 4.2.1.122, 4.2.1.20), encoded by PA14_00450 or PA14_00440 or MetaCyc_GI5K_36_MONOMER or MetaCyc_GI5K_37_MONOMER.
- H2O + D-erythrose 4-phosphate(2-) + phosphoenolpyruvate <-> 7-phospho-2-dehydro-3-deoxy-D-arabino-heptonate + phosphate in the intracellular. Phosphoenolpyruvate:D-erythrose-4-phosphate C-(1-carboxyvinyl)transferase (phosphate hydrolysing, 2-carboxy-2-oxoethyl-forming) (EC 2.5.1.54, 4.1.2.15), encoded by PA14_09460 or PA14_25980 or PA14_27330 or PA14_39945 or PA14_41920 or MetaCyc_GI5K_2205_MONOMER or MetaCyc_GI5K_2104_MONOMER or MetaCyc_GI5K_3385_MONOMER.
- (-)-3-dehydroquinate + phosphate <-> 7-phospho-2-dehydro-3-deoxy-D-arabino-heptonate in the intracellular. 2-Dehydro-3-deoxy-D-arabino-heptonate 7-phosphate phosphate-lyase (cyclyzing) (EC 4.2.3.4, 4.6.1.3), encoded by PA14_66600 or MetaCyc_GI5K_5428_MONOMER.
- anthranilate + 5-phosphoribosyl diphosphate <-> diphosphate(3-) + N-(5-phosphonato-beta-D-ribosyl)anthranilate in the intracellular. N-(5-Phospho-D-ribosyl)anthranilate:pyrophosphate phosphoribosyl-transferase (EC 2.4.2.18), encoded by PA14_08350 or MetaCyc_GI5K_4160_MONOMER or MetaCyc_GI5K_668_MONOMER.
- N-(5-phosphonato-beta-D-ribosyl)anthranilate <-> 1-(2-carboxylatophenylamino)-1-deoxy-D-ribulose 5-phosphate(3-) in the intracellular. N-(5-Phospho-beta-D-ribosyl)anthranilate ketol-isomerase (EC 5.3.1.24), encoded by PA14_23850 or MetaCyc_GI5K_1930_MONOMER.
- H2O + 3-Dehydroshikimate <-> (-)-3-dehydroquinate in the intracellular. 3-Dehydroquinate hydro-lyase (EC 4.2.1.10), encoded by PA14_03030 or PA14_64090 or MetaCyc_GI5K_241_MONOMER or MetaCyc_GI5K_5231_MONOMER.